Path2Models BMID000000141190: genome-scale metabolic model of Methanococcus maripaludis (strain C7 / ATCC BAA-1331)
Generated automatically from KEGG and MetaCyc with the SuBliMinaL Toolbox for the Path2Models project (PMID 24180668). The file also holds 1003 placeholder transport steps without genes, one for each metabolite, which are not listed.

The model has 934 reactions, 1945 metabolites and 909 genes. Metabolites by compartment: intracellular 956, extracellular 956, biomass 33.
The model assigns no subsystems; reactions are grouped by the KEGG pathway of their KEGG reaction, so a group may be only a fragment of its pathway. Arrows are two-way because the pipeline did not curate directions.

Subsystems (reactions, genes):
- Reactions with no subsystem: 340, 287
- Purine metabolism: 60, 85
- Pyrimidine metabolism: 50, 64
- Methane metabolism: 47, 139
- Porphyrin and chlorophyll metabolism: 39, 53
- Glycolysis / Gluconeogenesis: 36, 52
- Phenylalanine, tyrosine and tryptophan biosynthesis: 32, 39
- Pyruvate metabolism: 30, 46
- Aminoacyl-tRNA biosynthesis: 30, 54
- Arginine and proline metabolism: 27, 37
- Cysteine and methionine metabolism: 26, 28
- Valine, leucine and isoleucine biosynthesis: 24, 23
- Alanine, aspartate and glutamate metabolism: 23, 33
- Amino sugar and nucleotide sugar metabolism: 22, 25
- Citrate cycle (TCA cycle): 20, 30
- Carbon fixation pathways in prokaryotes: 20, 48
- Carbon fixation in photosynthetic organisms: 18, 26
- Glycine, serine and threonine metabolism: 17, 31
- Lysine biosynthesis: 17, 23
- Pentose phosphate pathway: 16, 23
- Glyoxylate and dicarboxylate metabolism: 16, 15
- Valine, leucine and isoleucine degradation: 15, 19
- Fructose and mannose metabolism: 14, 17
- Pantothenate and CoA biosynthesis: 14, 20
- Riboflavin metabolism: 14, 21
- Nicotinate and nicotinamide metabolism: 13, 12
- Terpenoid backbone biosynthesis: 12, 15
- Starch and sucrose metabolism: 10, 12
- Butanoate metabolism: 10, 22
- Nitrogen metabolism: 10, 21
- Histidine metabolism: 10, 19
- Folate biosynthesis: 10, 9
- One carbon pool by folate: 9, 6
- Selenocompound metabolism: 8, 9
- Thiamine metabolism: 8, 10
- Biotin metabolism: 8, 10
- C5-Branched dibasic acid metabolism: 7, 13
- Propanoate metabolism: 6, 9
- Glycerophospholipid metabolism: 6, 6
- Phenylalanine metabolism: 6, 10
- Galactose metabolism: 5, 4
- Ubiquinone and other terpenoid-quinone biosynthesis: 5, 7
- Glutathione metabolism: 5, 4
- Tyrosine metabolism: 5, 5
- Benzoate degradation: 4, 4
- Taurine and hypotaurine metabolism: 4, 4
- Isoquinoline alkaloid biosynthesis: 4, 5
- Pentose and glucuronate interconversions: 3, 7
- Fatty acid degradation: 3, 2
- Glucosinolate biosynthesis: 3, 2
- D-Glutamine and D-glutamate metabolism: 3, 9
- Synthesis and degradation of ketone bodies: 2, 2
- Lysine degradation: 2, 5
- Sulfur metabolism: 2, 2
- beta-Alanine metabolism: 2, 2
- Novobiocin biosynthesis: 2, 5
- Tropane, piperidine and pyridine alkaloid biosynthesis: 2, 3
- Dioxin degradation: 2, 2
- Vitamin B6 metabolism: 2, 3
- Cyanoamino acid metabolism: 2, 2
- N-Glycan biosynthesis: 2, 2
- Xylene degradation: 2, 2
- Inositol phosphate metabolism: 1, 2
- Ascorbate and aldarate metabolism: 1, 3
- Fatty acid elongation: 1, 1
- Tryptophan metabolism: 1, 1
- Betalain biosynthesis: 1, 1
- Benzoxazinoid biosynthesis: 1, 3
- Nitrotoluene degradation: 1, 6
- Various types of N-glycan biosynthesis: 1, 1
- D-Alanine metabolism: 1, 2
- Biosynthesis of ansamycins: 1, 2
- Chloroalkane and chloroalkene degradation: 1, 4
- Butirosin and neomycin biosynthesis: 1, 4
- Fatty acid biosynthesis: 1, 1

Biomass reaction BIOMASS_REACTION: glycine + L-tyrosine zwitterion + L-aspartate(1-) + L-lysinium(1+) + L-threonine zwitterion + L-isoleucine zwitterion + L-leucine zwitterion + L-valine zwitterion + L-argininium(1+) + L-asparagine zwitterion + glutamate(1-) + L-glutamine zwitterion + L-proline + L-histidine zwitterion + L-alanine zwitterion + L-serine + L-cysteine zwitterion + L-methionine zwitterion + L-phenylalanine + L-tryptophan zwitterion + AMP + GMP(3-) + CMP + UMP(2-) + dAMP + dGMP(2-) + dCMP(2-) + dTMP + glycogen + ATP => ADP + phosphate + biomass